One subsystem of Photorhabdus_luminescens_subsp._laumondii_TTO1_SEED_model (yw595/SEED), a genome-scale metabolic model of Photorhabdus laumondii subsp. laumondii TTO1: 34 reactions and 25 genes.

1. (3R)-3-Hydroxybutanoyl-[acyl-carrier-protein] hydro-lyase, EC 2.3.1.85
   (R)-3-Hydroxydecanoyl-[acyl-carrier protein] ⇌ H2O + (2E)-Decenoyl-[acp]  (cytosol)
   Genes: (peg.1675) or (peg.652)

2. Decanoyl-[acyl-carrier protein]:malonyl-CoA, EC 1.3.1.9
   NADH + H+ + (2E)-Decenoyl-[acp] → NAD + Decanoyl-ACP  (cytosol)
   Genes: (peg.2214) or (peg.2451)

3. Decanoyl-[acyl-carrier protein]:malonyl-[acyl-carrier-protein], EC 2.3.1.41
   H+ + Decanoyl-ACP + Malonyl-acyl-carrierprotein- → CO2 + 3-oxododecanoyl-acp + ACP  (cytosol)
   Genes: (peg.2099 and peg.2693) or (peg.2099 and peg.722) or (peg.2689 and peg.2693) or (peg.2689 and peg.722) or (peg.2693 and peg.3997) or (peg.2693 and peg.4461) or (peg.3037) or (peg.3997 and peg.722) or (peg.4461 and peg.722)

4. (3R)-3-Hydroxydodecanoyl-[acyl-carrier-protein]:NADP+ oxidoreductase, EC 1.1.1.100
   NADP + D-3-Hydroxydodecanoyl-[acp] ⇌ NADPH + H+ + 3-oxododecanoyl-acp  (cytosol)
   Genes: (peg.1456) or (peg.2691) or (peg.4463)

5. [Acyl-carrier-protein] 4'-pantetheine-phosphohydrolase, EC 3.1.4.14
   H2O + ACP ⇌ Phosphopantetheine + apo-ACP  (cytosol)
   Genes: peg.3730

6. CoA:apo-[acyl-carrier-protein] pantetheinephosphotransferase, EC 2.7.8.-, 2.7.8.7
   CoA + apo-ACP ⇌ Adenosine 3-5-bisphosphate + ACP  (cytosol)
   Genes: peg.3180

7. acetyl-CoA:[acyl-carrier-protein] S-acetyltransferase, EC 2.3.1.180
   Acetyl-CoA + ACP ⇌ CoA + Acetyl-ACP  (cytosol)
   Genes: (peg.2099 and peg.2693) or (peg.2099 and peg.722) or (peg.2689 and peg.2693) or (peg.2689 and peg.722) or (peg.2693 and peg.3997) or (peg.2693 and peg.4461) or (peg.3997 and peg.722) or (peg.4461 and peg.722)

8. Acyl-[acyl-carrier-protein]:malonyl-[acyl-carrier-protein], EC 2.3.1.41
   H+ + Malonyl-acyl-carrierprotein- + Acetyl-ACP → CO2 + Acetoacetyl-ACP + ACP  (cytosol)
   Genes: (peg.2099 and peg.2693) or (peg.2099 and peg.722) or (peg.2689 and peg.2693) or (peg.2689 and peg.722) or (peg.2693 and peg.3997) or (peg.2693 and peg.4461) or (peg.3037) or (peg.3997 and peg.722) or (peg.4461 and peg.722)

9. (3R)-3-Hydroxybutanoyl-[acyl-carrier protein]:NADP+ oxidoreductase, EC 1.1.1.100
   NADP + (R)-3-Hydroxybutanoyl-[acyl-carrier protein] ⇌ NADPH + H+ + Acetoacetyl-ACP  (cytosol)
   Genes: (peg.1456) or (peg.2691) or (peg.4463)

10. malonyl-ACP:[acyl-carrier-protein] transferase, EC 2.3.1.39
   Malonyl-CoA + ACP ⇌ CoA + Malonyl-acyl-carrierprotein-  (cytosol)
   Genes: (peg.1777) or (peg.2692) or (peg.3746)

11. butyryl-[acyl-carrier protein]:malonyl-[acyl-carrier-protein], EC 2.3.1.41
   H+ + Butyryl-ACP + Malonyl-acyl-carrierprotein- → CO2 + 3-Oxohexanoyl-[acp] + ACP  (cytosol)
   Genes: (peg.2099 and peg.2693) or (peg.2099 and peg.722) or (peg.2689 and peg.2693) or (peg.2689 and peg.722) or (peg.2693 and peg.3997) or (peg.2693 and peg.4461) or (peg.3037) or (peg.3997 and peg.722) or (peg.4461 and peg.722)

12. (3R)-3-Hydroxyhexanoyl-[acyl-carrier-protein]:NADP+ oxidoreductase, EC 1.1.1.100
   NADP + D-3-Hydroxyhexanoyl-[acp] ⇌ NADPH + H+ + 3-Oxohexanoyl-[acp]  (cytosol)
   Genes: (peg.1456) or (peg.2691) or (peg.4463)

13. Tetradecanoyl-[acyl-carrier protein]:malonyl-[acyl-carrier-protein], EC 2.3.1.41
   H+ + Myristoyl-ACP + Malonyl-acyl-carrierprotein- → CO2 + 3-oxohexadecanoyl-acp + ACP  (cytosol)
   Genes: (peg.2099 and peg.2693) or (peg.2099 and peg.722) or (peg.2689 and peg.2693) or (peg.2689 and peg.722) or (peg.2693 and peg.3997) or (peg.2693 and peg.4461) or (peg.3037) or (peg.3997 and peg.722) or (peg.4461 and peg.722)

14. (3R)-3-Hydroxypalmitoyl-[acyl-carrier-protein]:NADP+ oxidoreductase, EC 1.1.1.100
   NADP + R-3-hydroxypalmitoyl-acyl-carrierprotein- ⇌ NADPH + H+ + 3-oxohexadecanoyl-acp  (cytosol)
   Genes: (peg.1456) or (peg.2691) or (peg.4463)

15. hexanoyl-[acyl-carrier protein]:malonyl-[acyl-carrier-protein], EC 2.3.1.41
   H+ + Hexanoyl-ACP + Malonyl-acyl-carrierprotein- → CO2 + 3-oxooctanoyl-acp + ACP  (cytosol)
   Genes: (peg.2099 and peg.2693) or (peg.2099 and peg.722) or (peg.2689 and peg.2693) or (peg.2689 and peg.722) or (peg.2693 and peg.3997) or (peg.2693 and peg.4461) or (peg.3037) or (peg.3997 and peg.722) or (peg.4461 and peg.722)

16. (3R)-3-Hydroxyoctanoyl-[acyl-carrier-protein]:NADP+ oxidoreductase, EC 1.1.1.100
   NADP + (R)-3-Hydroxyoctanoyl-[acyl-carrier protein] ⇌ NADPH + H+ + 3-oxooctanoyl-acp  (cytosol)
   Genes: (peg.1456) or (peg.2691) or (peg.4463)

17. dodecanoyl-[acyl-carrier-protein]:malonyl-[acyl-carrier-protein], EC 2.3.1.41
   H+ + Dodecanoyl-ACP + Malonyl-acyl-carrierprotein- → CO2 + 3-oxotetradecanoyl-acp + ACP  (cytosol)
   Genes: (peg.2099 and peg.2693) or (peg.2099 and peg.722) or (peg.2689 and peg.2693) or (peg.2689 and peg.722) or (peg.2693 and peg.3997) or (peg.2693 and peg.4461) or (peg.3037) or (peg.3997 and peg.722) or (peg.4461 and peg.722)

18. (3R)-3-Hydroxytetradecanoyl-[acyl-carrier-protein]:NADP+, EC 1.1.1.100
   NADP + HMA ⇌ NADPH + H+ + 3-oxotetradecanoyl-acp  (cytosol)
   Genes: (peg.1456) or (peg.2691) or (peg.4463)

19. Octanoyl-[acyl-carrier protein]:malonyl-[acyl-carrier-protein], EC 2.3.1.41
   H+ + Octanoyl-ACP + Malonyl-acyl-carrierprotein- → CO2 + 3-oxodecanoyl-acp + ACP  (cytosol)
   Genes: (peg.2099 and peg.2693) or (peg.2099 and peg.722) or (peg.2689 and peg.2693) or (peg.2689 and peg.722) or (peg.2693 and peg.3997) or (peg.2693 and peg.4461) or (peg.3037) or (peg.3997 and peg.722) or (peg.4461 and peg.722)

20. (3R)-3-Hydroxydecanoyl-[acyl-carrier-protein]:NADP+ oxidoreductase, EC 1.1.1.100
   NADP + (R)-3-Hydroxydecanoyl-[acyl-carrier protein] ⇌ NADPH + H+ + 3-oxodecanoyl-acp  (cytosol)
   Genes: (peg.1456) or (peg.2691) or (peg.4463)

21. (3R)-3-Hydroxybutanoyl-[acyl-carrier-protein] hydro-lyase, EC 2.3.1.85
   D-3-Hydroxyhexanoyl-[acp] ⇌ H2O + (2E)-Hexenoyl-[acp]  (cytosol)
   Genes: (peg.1675) or (peg.652)

22. Hexanoyl-[acyl-carrier protein]:malonyl-CoA, EC 1.3.1.9
   NADH + H+ + (2E)-Hexenoyl-[acp] → NAD + Hexanoyl-ACP  (cytosol)
   Genes: (peg.2214) or (peg.2451)

23. (3R)-3-Hydroxypalmitoyl-[acyl-carrier-protein] hydro-lyase, EC 2.3.1.85
   HMA ⇌ H2O + (2E)-Tetradecenoyl-[acp]  (cytosol)
   Genes: (peg.1675) or (peg.652)

24. Tetradecanoyl-[acyl-carrier protein]:malonyl-CoA, EC 1.3.1.9
   NADH + H+ + (2E)-Tetradecenoyl-[acp] → NAD + Myristoyl-ACP  (cytosol)
   Genes: (peg.2214) or (peg.2451)

25. (3R)-3-Hydroxybutanoyl-[acyl-carrier-protein] hydro-lyase, EC 2.3.1.85
   (R)-3-Hydroxyoctanoyl-[acyl-carrier protein] ⇌ H2O + (2E)-Octenoyl-[acp]  (cytosol)
   Genes: (peg.1675) or (peg.652)

26. Octanoyl-[acyl-carrier protein]:malonyl-CoA, EC 1.3.1.9
   NADH + H+ + (2E)-Octenoyl-[acp] → NAD + Octanoyl-ACP  (cytosol)
   Genes: (peg.2214) or (peg.2451)

27. (3R)-3-Hydroxypalmitoyl-[acyl-carrier-protein] hydro-lyase, EC 2.3.1.85
   R-3-hydroxypalmitoyl-acyl-carrierprotein- ⇌ H2O + (2E)-Hexadecenoyl-[acp]  (cytosol)
   Genes: (peg.1675) or (peg.652)

28. Hexadecanoyl-[acyl-carrier protein]:malonyl-CoA, EC 1.3.1.9
   NADH + H+ + (2E)-Hexadecenoyl-[acp] → NAD + hexadecanoyl-acp  (cytosol)
   Genes: (peg.2214) or (peg.2451)

29. (3R)-3-Hydroxybutanoyl-[acyl-carrier-protein] hydro-lyase, EC 4.2.1.58
   (R)-3-Hydroxybutanoyl-[acyl-carrier protein] ⇌ H2O + But-2-enoyl-[acyl-carrier protein]  (cytosol)
   Genes: (peg.1675) or (peg.652)

30. Butyryl-[acyl-carrier protein]:malonyl-CoA, EC 1.3.1.9
   NADH + H+ + But-2-enoyl-[acyl-carrier protein] → NAD + Butyryl-ACP  (cytosol)
   Genes: (peg.2214) or (peg.2451)

31. (3R)-3-Hydroxybutanoyl-[acyl-carrier-protein] hydro-lyase, EC 2.3.1.85
   D-3-Hydroxydodecanoyl-[acp] ⇌ H2O + (2E)-Dodecenoyl-[acp]  (cytosol)
   Genes: (peg.1675) or (peg.652)

32. Dodecanoyl-[acyl-carrier protein]:malonyl-CoA, EC 1.3.1.9
   NADH + H+ + (2E)-Dodecenoyl-[acp] → NAD + Dodecanoyl-ACP  (cytosol)
   Genes: (peg.2214) or (peg.2451)

33. Acetyl-CoA:carbon-dioxide ligase (ADP-forming), EC 6.4.1.2
   Acetyl-CoA + Carboxybiotin-carboxyl-carrier protein ⇌ Malonyl-CoA + Holo-[carboxylase]  (cytosol)
   Genes: peg.3025 and peg.657

34. biotin-carboxyl-carrier-protein:carbon-dioxide ligase (ADP-forming), EC 6.3.4.14
   ATP + H2CO3 + Holo-[carboxylase] ⇌ ADP + Phosphate + H+ + Carboxybiotin-carboxyl-carrier protein  (cytosol)
   Genes: (peg.3889 and peg.3890 and peg.4517) or (peg.4105 and peg.4517)

Genes: peg.2214, peg.2451, peg.1675, peg.652, peg.1456, peg.2691, peg.4463, peg.2099, peg.2693, peg.722, peg.2689, peg.3997, peg.4461, peg.3037, peg.3025, peg.657, peg.3730, peg.3180, peg.3889, peg.3890, peg.4517, peg.4105, peg.1777, peg.2692, peg.3746

Subsystem: Fatty Acid Biosynthesis FASII